filtered-Reactions.tbl (DriesClose/Validation-PaRMMoSaHN): THRBIOSYN-GS
Organism: an organism or community that the file does not name
4 reactions and 3 genes.

1. ATP:L-aspartate 4-phosphotransferase (rxn00337_c0), EC 2.7.2.4
   ATP + L-Aspartate ⇌ ADP + 4-Phospho-L-aspartate  (cytosol)
   Genes: KMAKEL_11755

2. L-Aspartate-4-semialdehyde:NADP+ oxidoreductase (phosphorylating) (rxn01643_c0), EC 1.2.1.11
   Phosphate + NADP + L-Aspartate4-semialdehyde ⇌ H+ + NADPH + 4-Phospho-L-aspartate  (cytosol)
   Genes: KMAKEL_01320

3. L-Homoserine:NAD+ oxidoreductase (rxn01301_c0), EC 1.1.1.3
   H+ + NADH + L-Aspartate4-semialdehyde → NAD + L-Homoserine  (cytosol)
   Genes: KMAKEL_15745

4. L-Homoserine:NADP+ oxidoreductase (rxn01302_c0), EC 1.1.1.3
   H+ + NADPH + L-Aspartate4-semialdehyde → NADP + L-Homoserine  (cytosol)
   Genes: KMAKEL_15745

Genes: KMAKEL_11755, KMAKEL_15745, KMAKEL_01320